A KEGG organism pathway
Organism: Francisella tularensis subsp. holarctica PHIT-FT049 (Prokaryotes > Bacteria > other Gammaproteobacteria > Francisella)
Derived from the reference map by orthology, which does not show that the pathway is active here.

[Reaction sequence 1 (genes listed for only part of it)]
(1) D-Glucose 1-phosphate => dTDP-glucose. dTTP + D-Glucose 1-phosphate <=> Diphosphate + dTDP-glucose (R02328, EC 2.7.7.24). Catalysed by glucose-1-phosphate thymidylyltransferase: X557_03210.
(2) dTDP-glucose => dTDP-4-oxo-6-deoxy-D-glucose. dTDP-glucose <=> dTDP-4-oxo-6-deoxy-D-glucose + H2O (R06513, EC 4.2.1.46). Catalysed by dTDP-glucose 4,6-dehydratase: X557_03225.
(3) dTDP-4-oxo-6-deoxy-D-glucose => dTDP-4-dehydro-beta-L-rhamnose. Reaction R06514. No gene is listed for this step.
(4) dTDP-4-dehydro-beta-L-rhamnose => dTDP-L-rhamnose. Reaction R02777. No gene is listed for this step.

Name of this pathway: Polyketide sugar unit biosynthesis - Francisella tularensis subsp. holarctica PHIT-FT049
KEGG pathway fto00523
Class: Metabolism > Metabolism of terpenoids and polyketides
